1196186.3 (emmamglass/PATHGENN): Histidine metabolism
Organism: Listeria monocytogenes serotype 1/2a str. 08-7669
11 reactions and 13 genes.
The model file names no subsystems; reactions are grouped by the subsystem or pathway that their identifiers have in BiGG, VMH, KEGG or MetaCyc, so a group may be only a fragment of its pathway.
Identifiers like lmn:LM5578_0597 are KEGG genes, often of other species, which seem to stand in for this genome's matching genes.

reaction | equation | compartment | EC | gene rule | PMID
rxn19213_c: Phosphoribosyladenosine Triphosphate:Pyrophosphate Phosphoribosyltransferase | ATP + PRPP → PPi + H+ + Phosphoribosyl-ATP | cytosol | 2.4.2.17 | lmn:LM5578_0597 or lmo:lmo0568 | -
rxn19898_c: Phosphoribosyl-Atp Pyrophosphatase | Phosphoribosyl-ATP + H2O → Phosphoribosyl-AMP + PPi + 2 H+ | cytosol | 3.6.1.31 | lmo:lmo0561 | -
rxn30697_c: 1-(5-phospho-D-ribosyl)-AMP 1,6-hydrolase | H2O + Phosphoribosyl-AMP ⇌ phosphoribosylformiminoaicar-phosphate | cytosol | 3.5.4.19 | lmo:lmo0562 | -
rxn20608_c: 1-(5-Phosphoribosyl)-5-[(5-Phosphoribosylamino)Methylideneamino]Imidazole-4-Carboxamide Ketol-Isomerase | phosphoribosylformiminoaicar-phosphate ⇌ phosphoribulosylformimino-AICAR-phosphate | cytosol | 5.3.1.16 | cbae:COR50_10460 or lmo:lmo0564 | -
rxn19830_c: GLUTAMIDOTRANS-RXN | phosphoribulosylformimino-AICAR-phosphate + L-Glutamine → D-erythro-imidazol-glycerol-phosphate + L-Glutamate + H+ + AICAR | cytosol | 2.4.2.-, 4.1.3.-, 4.3.2.10 | lmn:LM5578_0591 or lmo:lmo0565 | -
rxn38148_c: 5-Amino-2-oxopentanoate:2-oxoglutarate aminotransferase | imidazole acetol-phosphate + L-Glutamate ⇌ 2-Oxoglutarate + L-histidinol-phosphate | cytosol | 2.6.1.9 | lmn:LM5578_2126 | -
rxn30698_c: HISTIDPHOS-RXN | L-histidinol-phosphate + H2O → L-Histidinol + Phosphate | cytosol | 3.1.3.15 | lmo:lmo0570 | -
rxn19896_c: Histidinol dehydrogenase | NAD + L-Histidinol ⇌ NADH + H+ + L-Histidinal | cytosol | 1.1.1.23 | lmo:lmo0567 | -
rxn19892_c: Histidinal dehydrogenase | L-Histidinal + H2O + NAD ⇌ L-Histidine + NADH + 2 H+ | cytosol | 1.1.1.23 | lmo:lmo0567 | -
rxn30708_c: D-erythro-1-(Imidazol-4-yl)glycerol 3-phosphate hydro-lyase | D-erythro-imidazol-glycerol-phosphate → H2O + imidazole acetol-phosphate | cytosol | 4.2.1.19 | lmo:lmo0566 | -
rxn01642_c: 4-imidazolone-5-propanoate amidohydrolase | 4-Imidazolone-5-propanoate + H2O → N-Formimino-L-glutamate | cytosol | 3.5.2.7 | eoc:CE10_0721 | -

Genes: lmo:lmo0561, lmn:LM5578_0591, lmo:lmo0565, lmo:lmo0570, lmn:LM5578_2126, lmo:lmo0566, cbae:COR50_10460, lmo:lmo0564, lmn:LM5578_0597, lmo:lmo0568, lmo:lmo0562, lmo:lmo0567, eoc:CE10_0721